A KEGG organism pathway
Organism: Mycobacterium heckeshornense (Prokaryotes > Bacteria > Actinomycetota > Mycobacterium) (part 2 of 3)
The steps and any description are KEGG's general ones. This genome's genes are matched to them by orthology.

[Further reactions]
* 5,10-Methylenetetrahydromethanopterin <=> 5-Methyl-5,6,7,8-tetrahydromethanopterin. 5,10-Methylenetetrahydromethanopterin + Reduced coenzyme F420 <=> 5-Methyl-5,6,7,8-tetrahydromethanopterin + Coenzyme F420 (R04464, EC 1.5.98.2). Catalysed by 5,10-methylenetetrahydromethanopterin reductase: fgd (JMUB5695_00830).
* Acetate <=> Acetyl-CoA. ATP + Acetate + CoA <=> AMP + Diphosphate + Acetyl-CoA (R00235, EC 6.2.1.1). Catalysed by acetyl-CoA synthetase: acsA (JMUB5695_00366), JMUB5695_01558, JMUB5695_04655.
* 10-Formyltetrahydrofolate <=> 5,10-Methenyltetrahydrofolate. 5,10-Methenyltetrahydrofolate + H2O <=> 10-Formyltetrahydrofolate + H+ (R01655, EC 3.5.4.9). Catalysed by methylenetetrahydrofolate dehydrogenase (NADP+) / methenyltetrahydrofolate cyclohydrolase: folD (JMUB5695_03756).
* 5,10-Methenyltetrahydrofolate <=> 5,10-Methylenetetrahydrofolate. 5,10-Methylenetetrahydrofolate + NADP+ <=> 5,10-Methenyltetrahydrofolate + NADPH (R01220, EC 1.5.1.5). Catalysed by methylenetetrahydrofolate dehydrogenase (NADP+) / methenyltetrahydrofolate cyclohydrolase: folD.
* E-Phenylitaconyl-CoA <=> (2S)-[(R)-Hydroxy(phenyl)methyl]succinyl-CoA. E-Phenylitaconyl-CoA + H2O <=> (2S)-[(R)-Hydroxy(phenyl)methyl]succinyl-CoA (R05599, EC 4.2.1.180). Catalysed by (E)-benzylidenesuccinyl-CoA hydratase: paaG_1 (JMUB5695_00854).
* (2R)-3-Sulfolactate <=> 3-Sulfopyruvate. (2R)-3-Sulfolactate + NAD+ <=> 3-Sulfopyruvate + NADH + H+ (R07136, EC 1.1.1.37). Catalysed by malate dehydrogenase: mdh.
* L-Aspartate <=> 4-Phospho-L-aspartate. ATP + L-Aspartate <=> ADP + 4-Phospho-L-aspartate (R00480, EC 2.7.2.4). Catalysed by aspartate kinase: ask (JMUB5695_00308).
* 4-Phospho-L-aspartate <=> L-Aspartate 4-semialdehyde. L-Aspartate 4-semialdehyde + Orthophosphate + NADP+ <=> 4-Phospho-L-aspartate + NADPH + H+ (R02291, EC 1.2.1.11). Catalysed by aspartate-semialdehyde dehydrogenase: asd (JMUB5695_00309).
* Cyclohexane-1-carboxylate <=> Cyclohexane-1-carbonyl-CoA. Cyclohexane-1-carboxylate + CoA + ATP <=> Cyclohexane-1-carbonyl-CoA + AMP + Diphosphate (R05620, EC 6.2.1.-). Catalysed by cyclohexanecarboxylate-CoA ligase: JMUB5695_00775.
* 2-Hydroxycyclohexane-1-carbonyl-CoA <=> 2-Oxocyclohexane-1-carbonyl-CoA. 2-Hydroxycyclohexane-1-carbonyl-CoA + NAD+ <=> 2-Oxocyclohexane-1-carbonyl-CoA + NADH + H+ (R05582, EC 1.1.1.-). Catalysed by 2-hydroxycyclohexanecarboxyl-CoA dehydrogenase: JMUB5695_00537, JMUB5695_00710, JMUB5695_01025, JMUB5695_04295.
* 3-Oxopropanoate <=> Acetyl-CoA. 3-Oxopropanoate + CoA + NAD+ <=> Acetyl-CoA + CO2 + NADH + H+ (R00705, EC 1.2.1.18, 1.2.1.27). Catalysed by malonate-semialdehyde dehydrogenase (acetylating) / methylmalonate-semialdehyde dehydrogenase: mmsA (JMUB5695_03840).
* 3-Oxopropanoate <=> Acetyl-CoA. 3-Oxopropanoate + CoA + NADP+ <=> Acetyl-CoA + CO2 + NADPH + H+ (R00706, EC 1.2.1.18). Catalysed by malonate-semialdehyde dehydrogenase (acetylating) / methylmalonate-semialdehyde dehydrogenase: mmsA.
* D-Fructose 6-phosphate <=> D-Fructose 1,6-bisphosphate. ATP + D-Fructose 6-phosphate <=> ADP + D-Fructose 1,6-bisphosphate (R00756, EC 2.7.1.11). Catalysed by 6-phosphofructokinase 2: pfkB (JMUB5695_01574); ATP-dependent phosphofructokinase / diphosphate-dependent phosphofructokinase: pfkA (JMUB5695_03394).
* 2-Oxo-2,3-dihydrofuran-5-acetate <=> 3-Oxoadipate. 2-Oxo-2,3-dihydrofuran-5-acetate + H2O <=> 3-Oxoadipate (R02991, EC 3.1.1.24). Catalysed by 3-oxoadipate enol-lactonase: rutD_2 (JMUB5695_03021).
* Nitric oxide <=> Nitrous oxide. 2 Nitric oxide + 2 Ferrocytochrome c + 2 H+ <=> Nitrous oxide + 2 Ferricytochrome c + H2O (R00294, EC 1.7.2.5). Catalysed by nitric oxide reductase subunit B: JMUB5695_01525.
* Acetaldehyde <=> Acetate. Acetaldehyde + NAD+ + H2O <=> Acetate + NADH + H+ (R00710, EC 1.2.1.3). Catalysed by aldehyde dehydrogenase (NAD+): aldA_1 (JMUB5695_00604), JMUB5695_00739, JMUB5695_00763, JMUB5695_00811, JMUB5695_00877, JMUB5695_01026, aldA_2 (JMUB5695_01447), JMUB5695_01829, JMUB5695_03530, JMUB5695_04486, JMUB5695_04590, JMUB5695_04640.
* Acetaldehyde <=> Acetate. Acetaldehyde + NADP+ + H2O <=> Acetate + NADPH + H+ (R00711, EC 1.2.1.-). Catalysed by aldehyde dehydrogenase: JMUB5695_04232.
* Glycolate <=> Glyoxylate. Glycolate + Oxygen <=> Glyoxylate + Hydrogen peroxide (R00475, EC 1.1.3.15). Catalysed by glycolate dehydrogenase FAD-linked subunit: JMUB5695_01629.
* Glycolate <=> Glyoxylate. Glycolate + Acceptor <=> Glyoxylate + Reduced acceptor (R00476, EC 1.1.99.14). Catalysed by glycolate dehydrogenase FAD-linked subunit: JMUB5695_01629.
* Succinate + 2-Hydroxy-2,4-pentadienoate <=> 2-Hydroxy-6-oxonona-2,4-diene-1,9-dioate. 2-Hydroxy-2,4-pentadienoate + Succinate <=> 2-Hydroxy-6-oxonona-2,4-diene-1,9-dioate + H2O (R02603, EC 3.7.1.14). Catalysed by 2-hydroxy-6-oxonona-2,4-dienedioate hydrolase: JMUB5695_00955, JMUB5695_01012.
* (S)-Malate <=> Glyoxylate. (S)-Malate + CoA <=> Acetyl-CoA + H2O + Glyoxylate (R00472, EC 2.3.3.9). Catalysed by malate synthase: glcB (JMUB5695_02521).
* Pyruvate <=> Phosphoenolpyruvate. ATP + Pyruvate <=> ADP + Phosphoenolpyruvate (R00200, EC 2.7.1.40). Catalysed by pyruvate kinase: pyk (JMUB5695_02692).
* Phosphoenolpyruvate <=> Enolpyruvoyl-2-diphospho-5'-guanosine. Phosphoenolpyruvate + GTP <=> Enolpyruvoyl-2-diphospho-5'-guanosine + Diphosphate (R12646, EC 2.7.7.105). Catalysed by 2-phospho-L-lactate/phosphoenolpyruvate guanylyltransferase: cofC.
* Enolpyruvoyl-2-diphospho-5'-guanosine + 7,8-Didemethyl-8-hydroxy-5-deazariboflavin <=> Dehydro coenzyme F420-0. Enolpyruvoyl-2-diphospho-5'-guanosine + 7,8-Didemethyl-8-hydroxy-5-deazariboflavin <=> GMP + Dehydro coenzyme F420-0 (R12648, EC 2.7.8.28). Catalysed by LPPG:FO 2-phospho-L-lactate transferase: cofD.
* Dehydro coenzyme F420-0 <=> Coenzyme F420-0. Coenzyme F420-0 + FMN <=> Dehydro coenzyme F420-0 + Reduced FMN (R12720, EC 1.3.8.17). Catalysed by dehydro coenzyme F420 reductase / coenzyme F420-0:L-glutamate ligase / coenzyme F420-1:gamma-L-glutamate ligase: fbiB.
* Pyruvate <=> Acetyl-CoA. Pyruvate + CoA + NAD+ <=> Acetyl-CoA + CO2 + NADH + H+ (R00209, EC 1.2.1.104). Catalysed by pyruvate dehydrogenase E1 component subunit alpha: JMUB5695_01557; pyruvate dehydrogenase E1 component subunit beta: bkdB_1 (JMUB5695_01556); pyruvate dehydrogenase E1 component: aceE (JMUB5695_02086); dihydrolipoyl dehydrogenase: lpdC (JMUB5695_04202); pyruvate dehydrogenase E2 component (dihydrolipoyllysine-residue acetyltransferase): JMUB5695_01555, JMUB5695_02134.
* Pyruvate + Succinate semialdehyde <=> 2,4-Dihydroxyhept-2-enedioate. Succinate semialdehyde + Pyruvate <=> 2,4-Dihydroxyhept-2-enedioate (R01647, EC 4.1.2.52). Catalysed by 4-hydroxy-2-oxoheptanedioate aldolase: JMUB5695_00863, JMUB5695_02463.
* Succinate semialdehyde <=> Succinate. Succinate semialdehyde + NAD+ + H2O <=> Succinate + NADH + H+ (R00713, EC 1.2.1.16). Catalysed by succinate-semialdehyde dehydrogenase / glutarate-semialdehyde dehydrogenase: gabD1.
* Succinate semialdehyde <=> Succinate. Succinate semialdehyde + NADP+ + H2O <=> Succinate + NADPH + H+ (R00714, EC 1.2.1.16, 1.2.1.79). Catalysed by succinate-semialdehyde dehydrogenase / glutarate-semialdehyde dehydrogenase: gabD1.
* (S)-3-Hydroxybutanoyl-CoA <=> Acetoacetyl-CoA. (S)-3-Hydroxybutanoyl-CoA + NADP+ <=> Acetoacetyl-CoA + NADPH + H+ (R01976, EC 1.1.1.157). Catalysed by 3-hydroxybutyryl-CoA dehydrogenase: fadB2.
* Oxaloacetate <=> Phosphoenolpyruvate. GTP + Oxaloacetate <=> GDP + Phosphoenolpyruvate + CO2 (R00431, EC 4.1.1.32). Catalysed by phosphoenolpyruvate carboxykinase (GTP): pckG (JMUB5695_04519).
* Oxaloacetate <=> Phosphoenolpyruvate. ITP + Oxaloacetate <=> IDP + Phosphoenolpyruvate + CO2 (R00726, EC 4.1.1.32). Catalysed by phosphoenolpyruvate carboxykinase (GTP): pckG.
* Adipyl-CoA <=> 5-Carboxy-2-pentenoyl-CoA. Adipyl-CoA + FAD <=> 5-Carboxy-2-pentenoyl-CoA + FADH2 (R06943, EC 1.3.99.-). Catalysed by acyl-CoA dehydrogenase: JMUB5695_01745.
* L-Glutamate <=> L-Glutamine. 2 L-Glutamate + NADP+ <=> L-Glutamine + 2-Oxoglutarate + NADPH + H+ (R00114, EC 1.4.1.13). Catalysed by glutamate synthase (NADPH) large chain: gltB; glutamate synthase (NADPH) small chain: gltD.
* L-Glutamate <=> 2-Oxoglutarate. L-Glutamate + NAD+ + H2O <=> 2-Oxoglutarate + Ammonia + NADH + H+ (R00243, EC 1.4.1.2). Catalysed by glutamate dehydrogenase: gdh (JMUB5695_01873).
* 2-Oxoglutarate <=> Succinyl-CoA. 2-Oxoglutarate + CoA + NAD+ <=> Succinyl-CoA + CO2 + NADH + H+ (R08549, EC 1.2.1.105). Catalysed by dihydrolipoyl dehydrogenase: lpdC; multifunctional 2-oxoglutarate metabolism enzyme: kgd (JMUB5695_01618).
* L-Glutamate <=> 4-Aminobutanoate. L-Glutamate <=> 4-Aminobutanoate + CO2 (R00261, EC 4.1.1.15). Catalysed by glutamate decarboxylase: gadB (JMUB5695_03798).
* 4-Aminobutanoate <=> Succinate semialdehyde. 4-Aminobutanoate + 2-Oxoglutarate <=> Succinate semialdehyde + L-Glutamate (R01648, EC 2.6.1.19). Catalysed by 4-aminobutyrate aminotransferase / (S)-3-amino-2-methylpropionate transaminase / 5-aminovalerate transaminase: gabT.
* L-Glutamate <=> L-Glutamyl-tRNA(Glu). tRNA(Glu) + L-Glutamate + ATP <=> L-Glutamyl-tRNA(Glu) + Diphosphate + AMP (R05578, EC 6.1.1.17). Catalysed by glutamyl-tRNA synthetase: gltX (JMUB5695_03359).
* L-Glutamyl-tRNA(Glu) <=> (S)-4-Amino-5-oxopentanoate. L-Glutamyl-tRNA(Glu) + NADPH + H+ <=> (S)-4-Amino-5-oxopentanoate + tRNA(Glu) + NADP+ (R04109, EC 1.2.1.70). Catalysed by glutamyl-tRNA reductase: hemA_2 (JMUB5695_04141).
* (S)-4-Amino-5-oxopentanoate <=> 5-Aminolevulinate. 5-Aminolevulinate <=> (S)-4-Amino-5-oxopentanoate (R02272, EC 5.4.3.8). Catalysed by glutamate-1-semialdehyde 2,1-aminomutase: hemL (JMUB5695_04124).
* 5-Aminolevulinate <=> Porphobilinogen. 2 5-Aminolevulinate <=> Porphobilinogen + 2 H2O (R00036, EC 4.2.1.24). Catalysed by porphobilinogen synthase: hemB (JMUB5695_04138).
* Porphobilinogen <=> Hydroxymethylbilane. 4 Porphobilinogen + H2O <=> Hydroxymethylbilane + 4 Ammonia (R00084, EC 2.5.1.61). Catalysed by hydroxymethylbilane synthase: hemC (JMUB5695_04140).
* Hydroxymethylbilane <=> Uroporphyrinogen III. Hydroxymethylbilane <=> Uroporphyrinogen III + H2O (R03165, EC 4.2.1.75). Catalysed by uroporphyrinogen-III synthase: JMUB5695_04453; uroporphyrinogen III methyltransferase / synthase: hemD (JMUB5695_04139).
* Uroporphyrinogen III <=> Precorrin 2. 2 S-Adenosyl-L-methionine + Uroporphyrinogen III <=> 2 S-Adenosyl-L-homocysteine + Precorrin 2 (R03194, EC 2.1.1.107). Catalysed by uroporphyrin-III C-methyltransferase / precorrin-2 dehydrogenase / sirohydrochlorin ferrochelatase: cysG (JMUB5695_03237); uroporphyrinogen III methyltransferase / synthase: hemD.
* Precorrin 2 <=> Sirohydrochlorin. Precorrin 2 + NAD+ <=> Sirohydrochlorin + NADH + H+ (R03947, EC 1.3.1.76). Catalysed by uroporphyrin-III C-methyltransferase / precorrin-2 dehydrogenase / sirohydrochlorin ferrochelatase: cysG.
* Isocitrate <=> Glyoxylate. Isocitrate <=> Succinate + Glyoxylate (R00479, EC 4.1.3.1). Catalysed by isocitrate/methylisocitrate lyase: aceA, icl.
* 3-Phospho-D-glycerate <=> 3-Phosphonooxypyruvate. 3-Phospho-D-glycerate + NAD+ <=> 3-Phosphonooxypyruvate + NADH + H+ (R01513, EC 1.1.1.95). Catalysed by D-3-phosphoglycerate dehydrogenase / 2-oxoglutarate reductase: serA_1 (JMUB5695_02461), serA_2 (JMUB5695_03365), serA2 (JMUB5695_03861).
* D-Fructose 6-phosphate <=> D-Erythrose 4-phosphate. D-Fructose 6-phosphate + Orthophosphate <=> Acetyl phosphate + D-Erythrose 4-phosphate + H2O (R00761, EC 4.1.2.22). Catalysed by xylulose-5-phosphate/fructose-6-phosphate phosphoketolase: xfp (JMUB5695_02448).
* D-Fructose 6-phosphate <=> D-Fructose 1,6-bisphosphate. Diphosphate + D-Fructose 6-phosphate <=> Orthophosphate + D-Fructose 1,6-bisphosphate (R00764, EC 2.7.1.90). Catalysed by ATP-dependent phosphofructokinase / diphosphate-dependent phosphofructokinase: pfkA.
* D-Ribose 5-phosphate <=> 5-Phospho-alpha-D-ribose 1-diphosphate. ATP + D-Ribose 5-phosphate <=> AMP + 5-Phospho-alpha-D-ribose 1-diphosphate (R01049, EC 2.7.6.1). Catalysed by ribose-phosphate pyrophosphokinase: prs (JMUB5695_01265).
* Hydrogen sulfide + O-Acetyl-L-serine <=> Acetate + L-Cysteine. O-Acetyl-L-serine + Hydrogen sulfide <=> L-Cysteine + Acetate (R00897, EC 2.5.1.47). Catalysed by cysteine synthase: JMUB5695_00348.
* L-Serine <=> 5,10-Methylenetetrahydromethanopterin. L-Serine + 5,6,7,8-Tetrahydromethanopterin <=> 5,10-Methylenetetrahydromethanopterin + Glycine + H2O (R09099, EC 2.1.2.1). Catalysed by glycine hydroxymethyltransferase: glyA_1, glyA1.
* 2-Phospho-D-glycerate <=> 3-Phospho-D-glycerate (R01518, EC 5.4.2.11). Catalysed by 2,3-bisphosphoglycerate-dependent phosphoglycerate mutase: gpmA_2 (JMUB5695_04171).
* alpha-D-Glucose 6-phosphate <=> beta-D-Fructose 6-phosphate (R02740, EC 5.3.1.9). Catalysed by glucose-6-phosphate isomerase: pgi.
* Homogentisate <=> 4-Maleylacetoacetate. Homogentisate + Oxygen <=> 4-Maleylacetoacetate (R02519, EC 1.13.11.5). Catalysed by homogentisate 1,2-dioxygenase: hmgA (JMUB5695_03493).
* 3,4-Dihydroxybenzoate <=> 3-Carboxy-cis,cis-muconate. 3,4-Dihydroxybenzoate + Oxygen <=> 3-Carboxy-cis,cis-muconate (R01631, EC 1.13.11.3). Catalysed by protocatechuate 3,4-dioxygenase, alpha subunit: pcaG (JMUB5695_03023); protocatechuate 3,4-dioxygenase, beta subunit: pcaH (JMUB5695_03024).
* S-(Hydroxymethyl)glutathione <=> S-Formylglutathione. S-(Hydroxymethyl)glutathione + NAD+ <=> S-Formylglutathione + NADH + H+ (R06983, EC 1.1.1.284). Catalysed by S-(hydroxymethyl)glutathione dehydrogenase / alcohol dehydrogenase: adhB (JMUB5695_00596), JMUB5695_02108.
* D-Gluconic acid <=> 6-Phospho-D-gluconate. ATP + D-Gluconic acid <=> ADP + 6-Phospho-D-gluconate (R01737, EC 2.7.1.12). Catalysed by gluconokinase: aroK_1 (JMUB5695_02295).
* L-Aspartate 4-semialdehyde <=> (2S,4S)-4-Hydroxy-2,3,4,5-tetrahydrodipicolinate. L-Aspartate 4-semialdehyde + Pyruvate <=> (2S,4S)-4-Hydroxy-2,3,4,5-tetrahydrodipicolinate + H2O (R10147, EC 4.3.3.7). Catalysed by 4-hydroxy-tetrahydrodipicolinate synthase: dapA_1 (JMUB5695_01762), JMUB5695_02945, dapA_2 (JMUB5695_03181).
* 2-Oxohept-3-enedioate <=> 2,4-Dihydroxyhept-2-enedioate. 2-Oxohept-3-enedioate + H2O <=> 2,4-Dihydroxyhept-2-enedioate (R04132, EC 4.2.1.-). Catalysed by 2-oxo-hept-3-ene-1,7-dioate hydratase: hpcG (JMUB5695_00862).
* 3-Hydroxypimeloyl-CoA <=> 3-Oxopimeloyl-CoA. 3-Hydroxypimeloyl-CoA + NAD+ <=> 3-Oxopimeloyl-CoA + NADH + H+ (R05305, EC 1.1.1.35). Catalysed by 3-hydroxyacyl-CoA dehydrogenase / enoyl-CoA hydratase / 3-hydroxybutyryl-CoA epimerase: fadJ.
* 3-Oxopimeloyl-CoA <=> Glutaryl-CoA. 3-Oxopimeloyl-CoA + CoA <=> Glutaryl-CoA + Acetyl-CoA (R05586, EC 2.3.1.16). Catalysed by acetyl-CoA acyltransferase: JMUB5695_00893, atoB_2, JMUB5695_00996, JMUB5695_01386, ltp1.
* Ammonia <=> L-Glutamine. ATP + L-Glutamate + Ammonia <=> ADP + Orthophosphate + L-Glutamine (R00253, EC 6.3.1.2). Catalysed by glutamine synthetase: glnA2 (JMUB5695_02117), glnA1 (JMUB5695_02128), glnA3 (JMUB5695_02424).
* Acrylic acid <=> Acrylamide. Acrylic acid + Ammonia <=> Acrylamide + H2O (R05551, EC 3.5.1.4). Catalysed by amidase: JMUB5695_00934, amiB2 (JMUB5695_01637), amiA2 (JMUB5695_02015), amiC_1 (JMUB5695_03274), amiC_2 (JMUB5695_04450).
* 3'-Phosphoadenylyl sulfate <=> Adenylyl sulfate. 3'-Phosphoadenylyl sulfate + H2O <=> Adenylyl sulfate + Orthophosphate (R00508, EC 3.1.3.7). Catalysed by 3'(2'), 5'-bisphosphate nucleotidase: JMUB5695_01659, JMUB5695_02229; bifunctional oligoribonuclease and PAP phosphatase NrnA: JMUB5695_03227.
* O-Succinyl-L-homoserine + Hydrogen sulfide <=> L-Homocysteine + Succinate (R01288, EC 2.5.1.48, 2.5.1.-). Catalysed by cystathionine gamma-synthase: metB (JMUB5695_01318); O-succinylhomoserine sulfhydrylase: metZ (JMUB5695_04311).
* Methanethiol <=> Hydrogen sulfide. Methanethiol + Oxygen + H2O <=> Hydrogen sulfide + Formaldehyde + Hydrogen peroxide (R01851, EC 1.8.3.4). Catalysed by methanethiol oxidase: JMUB5695_04127.
* Methanethiol <=> Dimethyl sulfide. S-Adenosyl-L-methionine + Methanethiol <=> S-Adenosyl-L-homocysteine + Dimethyl sulfide (R11546, EC 2.1.1.334). Catalysed by methanethiol S-methyltransferase: JMUB5695_02124.
* Thiosulfate <=> Sulfite. Thiosulfate + Cyanide ion <=> Sulfite + Thiocyanate (R01931, EC 2.8.1.1). Catalysed by thiosulfate/3-mercaptopyruvate sulfurtransferase: cysA3 (JMUB5695_00649), sseB (JMUB5695_02350), sseA (JMUB5695_03689).
* D-Glucose 1-phosphate <=> UDP-glucose. UTP + D-Glucose 1-phosphate <=> Diphosphate + UDP-glucose (R00289, EC 2.7.7.9). Catalysed by UTP--glucose-1-phosphate uridylyltransferase: galU (JMUB5695_01210).
* UDP-glucose <=> UDP-glucuronate. UDP-glucose + H2O + 2 NAD+ <=> UDP-glucuronate + 2 NADH + 2 H+ (R00286, EC 1.1.1.22). Catalysed by UDPglucose 6-dehydrogenase: udgA (JMUB5695_04370).
* O-Phospho-L-serine <=> L-Serine. O-Phospho-L-serine + H2O <=> L-Serine + Orthophosphate (R00582, EC 3.1.3.3). Catalysed by phosphoserine phosphatase: serB (JMUB5695_03418).
* Ethanol <=> Acetaldehyde. Ethanol + NADP+ <=> Acetaldehyde + NADPH + H+ (R00746, EC 1.1.1.2). Catalysed by alcohol dehydrogenase (NADP+): adhC (JMUB5695_03421).
* Ethanol <=> Acetaldehyde. Ethanol + NAD+ <=> Acetaldehyde + NADH + H+ (R00754, EC 1.1.1.1). Catalysed by alcohol dehydrogenase: JMUB5695_02406, adh (JMUB5695_02766); S-(hydroxymethyl)glutathione dehydrogenase / alcohol dehydrogenase: adhB, JMUB5695_02108; alcohol dehydrogenase, propanol-preferring: adhA (JMUB5695_02450).
* D-Fructose 1-phosphate <=> Glycerone phosphate. D-Fructose 1-phosphate <=> Glycerone phosphate + D-Glyceraldehyde (R02568, EC 4.1.2.13). Catalysed by fructose-bisphosphate aldolase, class II: fba.
* alpha-D-Glucose <=> beta-D-Glucose (R01602, EC 5.1.3.3). Catalysed by aldose 1-epimerase: JMUB5695_04339.
* beta-D-Glucose <=> beta-D-Glucose 6-phosphate. ATP + beta-D-Glucose <=> ADP + beta-D-Glucose 6-phosphate (R01600, EC 2.7.1.2). Catalysed by glucokinase: JMUB5695_03935.
* beta-D-Glucose <=> beta-D-Glucose 6-phosphate. Polyphosphate + beta-D-Glucose <=> Polyphosphate + beta-D-Glucose 6-phosphate (R02187, EC 2.7.1.63). Catalysed by polyphosphate glucokinase: ppgK (JMUB5695_03107).
* alpha-D-Glucose <=> alpha-D-Glucose 6-phosphate. ATP + alpha-D-Glucose <=> ADP + alpha-D-Glucose 6-phosphate (R01786, EC 2.7.1.2). Catalysed by glucokinase: JMUB5695_03935.
* alpha-D-Glucose <=> alpha-D-Glucose 6-phosphate. Polyphosphate + alpha-D-Glucose <=> Polyphosphate + alpha-D-Glucose 6-phosphate (R02189, EC 2.7.1.63). Catalysed by polyphosphate glucokinase: ppgK.
* D-Glucose 1-phosphate <=> alpha-D-Glucose 6-phosphate (R00959, EC 5.4.2.2). Catalysed by phosphoglucomutase: pmmB_1 (JMUB5695_03456).
* Butanal <=> Butanoyl-CoA. Butanal + CoA + NAD+ <=> Butanoyl-CoA + NADH + H+ (R01172, EC 1.2.1.10). Catalysed by acetaldehyde dehydrogenase: mhpF.
* Benzoyl phosphate <=> Benzoate. Benzoyl phosphate + H2O <=> Benzoate + Orthophosphate (R01421, EC 3.6.1.7). Catalysed by acylphosphatase: acyP (JMUB5695_03325).
* Cholesterol <=> Cholest-4-en-3-one. Cholesterol + Oxygen <=> Cholest-4-en-3-one + Hydrogen peroxide (R01459, EC 1.1.3.6). Catalysed by cholesterol oxidase: choD (JMUB5695_03780).
* Cholest-4-en-3-one <=> Delta4-Dafachronic acid. Cholest-4-en-3-one + 6 Reduced ferredoxin + 6 H+ + 3 Oxygen <=> Delta4-Dafachronic acid + 6 Oxidized ferredoxin + 4 H2O (R11357, EC 1.14.15.29). Catalysed by cholest-4-en-3-one 26-monooxygenase: cyp125 (JMUB5695_00503), JMUB5695_00597, JMUB5695_02405.
* Delta4-Dafachronic acid <=> (25S)-3-Oxocholest-4-en-26-oyl-CoA. ATP + Delta4-Dafachronic acid + CoA <=> AMP + Diphosphate + (25S)-3-Oxocholest-4-en-26-oyl-CoA (R10770, EC 6.2.1.42). Catalysed by 3-oxocholest-4-en-26-oate---CoA ligase: fadD19 (JMUB5695_00531), JMUB5695_01765, JMUB5695_01773.
* (25S)-3-Oxocholest-4-en-26-oyl-CoA <=> 3-Oxocholest-4,24-dien-26-oyl-CoA. (25S)-3-Oxocholest-4-en-26-oyl-CoA + Acceptor <=> 3-Oxocholest-4,24-dien-26-oyl-CoA + Reduced acceptor (R13463, EC 1.3.99.-). Catalysed by 3-oxocholest-4-en-26-oyl-CoA dehydrogenase alpha subunit: fadE26_1 (JMUB5695_00550), fadE26_2 (JMUB5695_01445); 3-oxocholest-4-en-26-oyl-CoA dehydrogenase beta subunit: fadE27_1 (JMUB5695_00549), fadE27_2 (JMUB5695_01442).
* Cholest-4-en-3-one <=> (25R)-3-Oxocholest-4-en-26-oate. Cholest-4-en-3-one + 6 Reduced [2Fe-2S] ferredoxin + 3 Oxygen <=> (25R)-3-Oxocholest-4-en-26-oate + 6 Oxidized [2Fe-2S] ferredoxin + 4 H2O (R11361, EC 1.14.15.28). Catalysed by cholest-4-en-3-one 26-monooxygenase: cyp142 (JMUB5695_00528).
* (25R)-3-Oxocholest-4-en-26-oate <=> (25R)-3-Oxocholest-4-en-26-oyl-CoA. (25R)-3-Oxocholest-4-en-26-oate + ATP + CoA <=> (25R)-3-Oxocholest-4-en-26-oyl-CoA + AMP + Diphosphate (R13461, EC 6.2.1.42). Catalysed by 3-oxocholest-4-en-26-oate---CoA ligase: fadD19, JMUB5695_01765, JMUB5695_01773.
* Pyridoxine <=> Pyridoxal. Pyridoxine + NADP+ <=> Pyridoxal + NADPH + H+ (R01708, EC 1.1.1.65). Catalysed by pyridoxine 4-dehydrogenase: JMUB5695_02985.
* Pyridoxamine <=> Pyridoxal. Pyridoxamine + H2O + Oxygen <=> Pyridoxal + Ammonia + Hydrogen peroxide (R01710, EC 1.4.3.5). Catalysed by pyridoxamine 5'-phosphate oxidase: pdxH (JMUB5695_01105).
* Pyridoxine <=> Pyridoxal. Pyridoxine + Oxygen <=> Pyridoxal + Hydrogen peroxide (R01711, EC 1.4.3.5). Catalysed by pyridoxamine 5'-phosphate oxidase: pdxH.
* L-Homoserine <=> O-Phospho-L-homoserine. ATP + L-Homoserine <=> ADP + O-Phospho-L-homoserine (R01771, EC 2.7.1.39). Catalysed by homoserine kinase: thrB (JMUB5695_01690).
* O-Phospho-L-homoserine <=> L-Threonine. O-Phospho-L-homoserine + H2O <=> L-Threonine + Orthophosphate (R01466, EC 4.2.3.1). Catalysed by threonine synthase: thrC (JMUB5695_01689).
* L-Homoserine <=> L-Aspartate 4-semialdehyde. L-Homoserine + NAD+ <=> L-Aspartate 4-semialdehyde + NADH + H+ (R01773, EC 1.1.1.3). Catalysed by homoserine dehydrogenase: hom (JMUB5695_01688).
* L-Homoserine <=> L-Aspartate 4-semialdehyde. L-Homoserine + NADP+ <=> L-Aspartate 4-semialdehyde + NADPH + H+ (R01775, EC 1.1.1.3). Catalysed by homoserine dehydrogenase: hom.
* L-Homoserine <=> O-Succinyl-L-homoserine. Succinyl-CoA + L-Homoserine <=> CoA + O-Succinyl-L-homoserine (R01777, EC 2.3.1.46). Catalysed by homoserine O-acetyltransferase/O-succinyltransferase: metX (JMUB5695_03749).
* Androstenedione <=> Androsta-1,4-diene-3,17-dione. Androstenedione + Acceptor <=> Androsta-1,4-diene-3,17-dione + Reduced acceptor (R09884, EC 1.3.99.4). Catalysed by 3-oxosteroid 1-dehydrogenase: kstD (JMUB5695_00511), JMUB5695_00572, JMUB5695_00958, JMUB5695_01797.
* Androsta-1,4-diene-3,17-dione <=> 9alpha-Hydroxyandrosta-1,4-diene-3,17-dione. Androsta-1,4-diene-3,17-dione + 2 Reduced ferredoxin + 2 H+ + Oxygen <=> 9alpha-Hydroxyandrosta-1,4-diene-3,17-dione + 2 Oxidized ferredoxin + H2O (R09860, EC 1.14.15.30). Catalysed by 3-ketosteroid 9alpha-monooxygenase subunit A: JMUB5695_00520, JMUB5695_00733; 3-ketosteroid 9alpha-monooxygenase subunit B: hmp (JMUB5695_00466), JMUB5695_00538, JMUB5695_00940.

The pathway described above: Microbial metabolism in diverse environments - Mycobacterium heckeshornense
KEGG pathway mhek01120
